RNA polymerase - Pseudomonas aeruginosa c7447m
KEGG pathway paec03020
Organism: Pseudomonas aeruginosa c7447m (Prokaryotes > Bacteria > other Gammaproteobacteria > Pseudomonas)
Projected from a reference pathway through KEGG orthologs, so not all of it need apply to this organism.
Class: Genetic Information Processing > Transcription

Genes:
* rpoB (M802_4400): DNA-directed RNA polymerase, beta subunit [K03043; EC 2.7.7.6]
* rpoC (M802_4399): DNA-directed RNA polymerase, beta' subunit [K03046; EC 2.7.7.6]
* rpoA (M802_4368): DNA-directed RNA polymerase, alpha subunit [K03040; EC 2.7.7.6]
* rpoZ (M802_5515): DNA-directed RNA polymerase, omega subunit [K03060; EC 2.7.7.6]
